Organism: Bos taurus
Category: Metabolite Pathway / Metabolic
Propagated by homology from SMP0022125

## Reactions among these elements
1. Dihydroxyacetone phosphate + NADH => Glycerol 3-phosphate + NAD; enzyme: Glycerol-3-phosphate dehydrogenase [NAD(+)], cytoplasmic (GPD1)
2. cis-Vaccenoyl-CoA + Glycerol 3-phosphate => Coenzyme A + LysoPA(18:1(11Z)/0:0); enzyme: Glycerol-3-phosphate acyltransferase (GNPAT), glycerol-3-phosphate acyltransferase
3. LysoPA(18:1(11Z)/0:0) + Docosahexaenoyl-CoA => Coenzyme A + PA(18:1(11Z)/22:6(4Z,7Z,10Z,13Z,16Z,19Z)); enzyme: 1-Acyl-sn-glycerol-3-phosphate acyltransferase (AGPAT1)
4. PA(18:1(11Z)/22:6(4Z,7Z,10Z,13Z,16Z,19Z)) + Water => DG(18:1(11Z)/22:6(4Z,7Z,10Z,13Z,16Z,19Z)/0:0) + Phosphate; enzyme: Phosphatidate phosphatase
5. DG(18:1(11Z)/22:6(4Z,7Z,10Z,13Z,16Z,19Z)/0:0) + Linoleoyl-CoA => TG(18:1(11Z)/22:6(4Z,7Z,10Z,13Z,16Z,19Z)/18:2(9Z,12Z)) + Coenzyme A; enzyme: Diacylglycerol O-acyltransferase

## Proteins
Glycerol-3-phosphate dehydrogenase [NAD(+)], cytoplasmic (GPD1, Q5EA88)

## Metabolites
cis-Vaccenoyl-CoA; Coenzyme A; DG(18:1(11Z)/22:6(4Z,7Z,10Z,13Z,16Z,19Z)/0:0); Dihydroxyacetone phosphate; Docosahexaenoyl-CoA; Glycerol 3-phosphate; Hydrogen Ion; Linoleoyl-CoA; LysoPA(18:1(11Z)/0:0); NAD; NADH; PA(18:1(11Z)/22:6(4Z,7Z,10Z,13Z,16Z,19Z)); Phosphate; TG(18:1(11Z)/22:6(4Z,7Z,10Z,13Z,16Z,19Z)/18:2(9Z,12Z)); Water

## Description
A triglyceride (TG, triacylglycerol, TAG, or triacylglyceride) is an ester derived from glycerol and three fatty acids. Triglycerides are the main constituents of body fat in humans and other animals, as well as vegetable fat. They are also present in the blood to enable the bidirectional transference of adipose fat and blood glucose from the liver, and are a major component of human skin oils. (Wikipedia) De novo biosynthesis of triglycerides is also known as the phosphatidic acid pathway, and it is mainly associated with the liver and adipose tissue. All membrane-localized enzymes are coloured dark green in the image. First, dihydroxyacetone phosphate (or glycerone phosphate) from glycolysis is used by the cytosolic enzyme glycerol-3-phosphate dehydrogenase [NAD(+)] to synthesize sn-glycerol 3-phosphate. Second, the mitochondrial outer membrane enzyme glycerol-3-phosphate acyltransferase esterifies an acyl-group to the sn-1 position of sn-glycerol 3-phosphate to form 1-acyl-sn-glycerol 3-phosphate (lysophosphatidic acid or LPA). The next three steps are localized to the endoplasmic reticulum membrane. The enzyme 1-acyl-sn-glycerol-3-phosphate acyltransferase converts LPA into phosphatidic acid (1,2-diacyl-sn-glycerol 3-phosphate) by esterifying an acyl-group to the sn-2 position of the glycerol backbone. Next, magnesium-dependent phosphatidate phosphatase catalyzes the conversion of phosphatidic acid into diacylglycerol. Last, the enzyme diacylglycerol O-acyltransferase synthesizes triacylglycerol from diacylglycerol and a fatty acyl-CoA.

## References
PMID 16305752, PMID 16276094, PMID 11860120, PMID 19393038, PMID 11827942, PMID 12077321

Pathway: De Novo Triacylglycerol Biosynthesis TG(18:1(11Z)/22:6(4Z,7Z,10Z,13Z,16Z,19Z)/18:2(9Z,12Z)) (SMP0154967)